One subsystem of AGORA2 Aeromonas veronii AER397, a genome-scale metabolic model of Aeromonas veronii AER397, version 2.01: 3 reactions and 4 genes.

- Water + N-Methyl-2-oxoglutaramate <=> 2-Oxoglutarate + methylammonium in the cytosol. N-Methyl-2-oxoglutaramate methylamidohydrolase, encoded by WP_005354491.1 or WP_005356142.1.
- Flavin adenine dinucleotide oxidized + Water + trimethylamine => Flavin adenine dinucleotide reduced + proton + Trimethylamine N-oxide in the cytosol. NADH:trimethylamine-N-oxide oxidoreductase, irreversible, encoded by HMPREF1169_RS19940 or HMPREF1169_RS02560.
- 2 proton + Nicotinamide adenine dinucleotide - reduced + Trimethylamine N-oxide => Water + Nicotinamide adenine dinucleotide + trimethylamine in the cytosol. NADH:trimethylamine-N-oxide oxidorductase, irreversible, encoded by HMPREF1169_RS02560 or HMPREF1169_RS19940.

Subsystem: Primary amine metabolism